Nucleotide Salvage Pathway in an organism or community that the file does not name
Subsystem of EbieneusiH348 (maureencarey/paradigm), a genome-scale metabolic model of an organism or community that the file does not name. It holds 40 reactions and 19 genes.
The model file names no subsystems; reactions are grouped by the subsystem or pathway that their identifiers have in BiGG, VMH, KEGG or MetaCyc, so a group may be only a fragment of its pathway.

- ADP + Glutaredoxin (reduced) -> DADP + Glutaredoxin (oxidized) + H2O in the cytosol. Ribonucleoside-diphosphate reductase (ADP) (glutaredoxin), encoded by EBI_21796-t26_1-p1 or EBI_26131-t26_1-p1. MetaNetX MNXR104061.
- ATP + DADP -> ADP + DATP in the cytosol. Nucleoside-diphosphate kinase (ATP:dADP) (EC 2.7.4.6), encoded by EBI_24673-t26_1-p1. Rhea 27674, 27676; KEGG R01137; MetaNetX MNXR101940.
- GDP + Glutaredoxin (reduced) -> DGDP + Glutaredoxin (oxidized) + H2O in the cytosol. Ribonucleoside-diphosphate reductase (GDP) (glutaredoxin), encoded by EBI_21796-t26_1-p1 or EBI_26131-t26_1-p1. MetaNetX MNXR104063.
- ATP + DGDP -> ADP + DGTP in the cytosol. Nucleoside-diphosphate kinase (ATP:dGDP) (EC 2.7.4.6), encoded by EBI_24673-t26_1-p1. Rhea 27693, 27690; KEGG R01857; MetaNetX MNXR96118.
- Glutaredoxin (reduced) + UDP -> DUDP + Glutaredoxin (oxidized) + H2O in the cytosol. Ribonucleoside-diphosphate reductase (UDP) (glutaredoxin), encoded by EBI_21796-t26_1-p1 or EBI_26131-t26_1-p1. MetaNetX MNXR104067.
- ATP + DUDP -> ADP + DUTP in the cytosol. Nucleoside-diphosphate kinase (ATP:dUDP) (EC 2.7.4.6), encoded by EBI_24673-t26_1-p1. Rhea 28584, 28583; KEGG R02331; MetaNetX MNXR101938.
- DUTP + H2O -> DUMP + H+ + Diphosphate in the cytosol. DUTP diphosphatase (EC 3.6.1.23, 3.6.1.9, 3.6.1.-), encoded by EBI_24637-t26_1-p1 or EBI_26829-t26_1-p1 or EBI_26951-t26_1-p1. Rhea 10248, 10249; KEGG R02100; MetaNetX MNXR97822.
- ATP + DUMP -> ADP + DUDP in the cytosol. Uridylate kinase (dUMP) (EC 2.7.4.9, 2.7.4.13, 2.7.4.4), encoded by EBI_26854-t26_1-p1 or EBI_27097-t26_1-p1. Rhea 30656, 30655; KEGG R02098; MetaNetX MNXR105160.
- DUMP + 5,10-Methylenetetrahydrofolate -> 7,8-Dihydrofolate + DTMP in the cytosol. Thymidylate synthase (EC 2.1.1.45), encoded by EBI_22497-t26_1-p1. Rhea 12106, 12107; KEGG R02101; MetaNetX MNXR104889.
- ATP + DTMP -> ADP + DTDP in the cytosol. DTMP kinase (EC 2.7.4.9, 2.7.4.13, 2.7.4.12), encoded by EBI_27097-t26_1-p1. Rhea 13517, 13519; KEGG R02094; MetaNetX MNXR97804.
- ATP + DTDP -> ADP + DTTP in the cytosol. Nucleoside-diphosphate kinase (ATP:dTDP) (EC 2.7.4.6), encoded by EBI_24673-t26_1-p1. Rhea 27684, 27683; KEGG R02093; MetaNetX MNXR101937.
- ATP + DAMP -> ADP + DADP in the cytosol. Deoxyadenylate kinase (EC 2.7.4.11, 2.7.4.3, 2.7.4.13), encoded by EBI_27176-t26_1-p1. Rhea 23101, 23103; KEGG R01547; MetaNetX MNXR96117.
- GTP + H2O -> GDP + H+ + Phosphate in the cytosol. Nucleoside-triphosphatase (GTP) (EC 3.6.1.5, 3.6.5.1, 3.6.5.3, 3.6.5.6, 3.6.5.2, 3.6.5.4, 3.6.1.15, 3.6.5.5), encoded by EBI_25443-t26_1-p1. Rhea 19670, 19672; KEGG R00335; MetaNetX MNXR102043.
- ATP + Uridine -> ADP + H+ + UMP in the cytosol. Uridine kinase  ATPUridine (EC 2.7.1.48, 2.7.1.213), encoded by EBI_23240-t26_1-p1. Rhea 16825, 16827; KEGG R00964; MetaNetX MNXR105162.
- ATP + UMP -> ADP + UDP in the cytosol. UMP kinase (EC 2.7.4.22, 2.7.4.14, 2.7.4.4), encoded by EBI_26854-t26_1-p1. Rhea 24403, 24400; KEGG R00158; MetaNetX MNXR105118.
- 2 ATP + H+ -> P1,P4-Bis(5'-adenosyl) tetraphosphate + Diphosphate in the cytosol. Ap4A synthetase (EC 2.7.7), encoded by EBI_25548-t26_1-p1. Rhea 34935, 34938; MetaNetX MNXR95858.
- Cytosine + H2O + H+ -> Ammonium + Uracil in the cytosol. Cytosine deaminase (EC 3.5.4.1), encoded by EBI_25403-t26_1-p1. Rhea 20606, 20607; KEGG R00974; MetaNetX MNXR96927.
- ATP + DGMP -> ADP + DGDP in the cytosol. Deoxyguanylate kinase (dGMP:ATP) (EC 2.7.4.13, 2.7.4.12, 2.7.4.8), encoded by EBI_26696-t26_1-p1. Rhea 12697, 12698; KEGG R02090; MetaNetX MNXR97320.
- H+ + Malonate semialdehyde + NADPH -> 3-Hydroxypropanoate + NADP+ in the cytosol. Malonic semialdehyde reductase (EC 1.1.1.298, 1.1.1.-), encoded by EBI_25212-t26_1-p1. Rhea 26441, 26440; KEGG R09289; MetaNetX MNXR101737.
- ATP + GDP -> ADP + GTP in the cytosol. Nucleoside-diphosphate kinase (ATP:GDP) (EC 2.7.4.6), encoded by EBI_24673-t26_1-p1. Rhea 27688, 27686; KEGG R00330; MetaNetX MNXR96119.
- ATP + UDP -> ADP + UTP in the cytosol. Nucleoside-diphosphate kinase (ATP:UDP) (EC 2.7.4.6), encoded by EBI_24673-t26_1-p1. Rhea 25100, 25099; KEGG R00156; MetaNetX MNXR101935.
- GDP + Reduced thioredoxin -> DGDP + H2O + Oxidized thioredoxin in the cytosol. Ribonucleoside-diphosphate reductase (GDP) (EC 1.17.4.1), encoded by (EBI_21796-t26_1-p1 and EBI_23921-t26_1-p1) or (EBI_21796-t26_1-p1 and EBI_24974-t26_1-p1) or EBI_21796-t26_1-p1 or EBI_26131-t26_1-p1 or EBI_27341-t26_1-p1. KEGG R02019; MetaNetX MNXR104062.
- GDP + H2O -> GMP + H+ + Phosphate in the cytosol. Nucleoside diphosphatase  GDP (EC 3.6.1.42, 3.6.1.5, 3.6.1.6), encoded by EBI_25443-t26_1-p1. Rhea 22158, 22157; KEGG R00328; MetaNetX MNXR101928.
- ATP + GMP -> ADP + GDP in the cytosol. Guanylate kinase (GMP:ATP) (EC 2.7.4.8), encoded by EBI_26696-t26_1-p1. Rhea 20783, 20780; KEGG R00332; MetaNetX MNXR100144.
- AMP + ATP -> 2 ADP in the cytosol. Adenylate kinase (EC 2.7.4.3), encoded by EBI_27176-t26_1-p1. Rhea 12976, 12974; KEGG R00127; MetaNetX MNXR95450.
- Cytidine + GTP -> CMP + GDP + H+ in the cytosol. Cytidine kinase (GTP) (EC 2.7.1.48, 2.7.1.213), encoded by EBI_23240-t26_1-p1. Rhea 28164, 28163; KEGG R00517; MetaNetX MNXR97042.
- ATP + CMP -> ADP + CDP in the cytosol. Cytidylate kinase (CMP) (EC 2.7.4.25, 2.7.4.14), encoded by EBI_26854-t26_1-p1. Rhea 11603, 11601; KEGG R00512; MetaNetX MNXR97047.
- ATP + CDP -> ADP + CTP in the cytosol. Nucleoside-diphosphate kinase (ATP:CDP) (EC 2.7.4.6), encoded by EBI_24673-t26_1-p1. Rhea 25237, 25240; KEGG R00570; MetaNetX MNXR101936.
- CTP + H2O -> CDP + H+ + Phosphate in the cytosol. Nucleoside-triphosphatase (CTP) (EC 3.6.1.5, 3.6.1.15), encoded by EBI_25443-t26_1-p1. Rhea 29390, 29387; KEGG R00569; MetaNetX MNXR102045.
- CDP + Reduced thioredoxin -> DCDP + H2O + Oxidized thioredoxin in the cytosol. Ribonucleoside-diphosphate reductase (CDP) (EC 1.17.4.1), encoded by (EBI_21796-t26_1-p1 and EBI_23921-t26_1-p1) or (EBI_21796-t26_1-p1 and EBI_24974-t26_1-p1) or EBI_21796-t26_1-p1 or EBI_26131-t26_1-p1 or EBI_27341-t26_1-p1. KEGG R02024; MetaNetX MNXR104064.
- ATP + DCDP -> ADP + DCTP in the cytosol. Nucleoside-diphosphate kinase (ATP:dCDP) (EC 2.7.4.6), encoded by EBI_24673-t26_1-p1. Rhea 27678, 27680; KEGG R02326; MetaNetX MNXR101939.
- CDP + Glutaredoxin (reduced) -> DCDP + Glutaredoxin (oxidized) + H2O in the cytosol. Ribonucleoside-diphosphate reductase (CDP) (glutaredoxin), encoded by EBI_21796-t26_1-p1 or EBI_26131-t26_1-p1. MetaNetX MNXR104065.
- CDP + H2O -> CMP + H+ + Phosphate in the cytosol. CDP phosphohydrolase (EC 3.6.1.5, 3.6.1.6), encoded by EBI_25443-t26_1-p1. KEGG R00514; MetaNetX MNXR96559.
- ATP + DCMP -> ADP + DCDP in the cytosol. Cytidylate kinase (dCMP) (EC 2.7.4.25, 2.7.4.13, 2.7.4.14), encoded by EBI_26854-t26_1-p1. Rhea 25096, 25095; KEGG R01665; MetaNetX MNXR97053.
- ADP + Reduced thioredoxin -> DADP + H2O + Oxidized thioredoxin in the cytosol. Ribonucleoside-diphosphate reductase (ADP) (EC 1.17.4.1), encoded by (EBI_21796-t26_1-p1 and EBI_23921-t26_1-p1) or (EBI_21796-t26_1-p1 and EBI_24974-t26_1-p1) or EBI_21796-t26_1-p1 or EBI_26131-t26_1-p1 or EBI_27341-t26_1-p1. KEGG R02017; MetaNetX MNXR104060.
- Reduced thioredoxin + UDP -> DUDP + H2O + Oxidized thioredoxin in the cytosol. Ribonucleoside-diphosphate reductase (UDP) (EC 1.17.4.1), encoded by (EBI_21796-t26_1-p1 and EBI_23921-t26_1-p1) or (EBI_21796-t26_1-p1 and EBI_24974-t26_1-p1) or EBI_21796-t26_1-p1 or EBI_26131-t26_1-p1 or EBI_27341-t26_1-p1. KEGG R02018; MetaNetX MNXR104066.
- GTP + Uridine -> GDP + H+ + UMP in the cytosol. Uridine kinase (GTP:Uridine) (EC 2.7.1.48), encoded by EBI_23240-t26_1-p1. Rhea 27652, 27650; KEGG R00968; MetaNetX MNXR105163.
- ADP + H2O -> AMP + H+ + Phosphate in the cytosol. Nucleoside diphosphatase  ADP (EC 3.6.1.5), encoded by EBI_25443-t26_1-p1. KEGG R00122; MetaNetX MNXR96129.
- H2O + UDP -> H+ + Phosphate + UMP in the cytosol. Nucleoside diphosphatase  UDP (EC 3.6.1.5, 3.6.1.6), encoded by EBI_25443-t26_1-p1. KEGG R00155; MetaNetX MNXR101931.
- Adenosine + ATP -> ADP + AMP + H+ in the cytosol. Adenosine kinase (EC 2.7.1.20, 2.7.1.74), no gene assigned. Rhea 20824, 20825; KEGG R00185; MetaNetX MNXR95456.

Genes: EBI_24637-t26_1-p1, EBI_26829-t26_1-p1, EBI_26951-t26_1-p1, EBI_24673-t26_1-p1, EBI_21796-t26_1-p1, EBI_26131-t26_1-p1, EBI_23921-t26_1-p1, EBI_24974-t26_1-p1, EBI_27341-t26_1-p1, EBI_25443-t26_1-p1, EBI_27176-t26_1-p1, EBI_26696-t26_1-p1, EBI_26854-t26_1-p1, EBI_23240-t26_1-p1, EBI_25548-t26_1-p1, EBI_25403-t26_1-p1, EBI_27097-t26_1-p1, EBI_25212-t26_1-p1, EBI_22497-t26_1-p1